output_pathwaytools_CFT073 (PaulineGHG/aucomana): gondoate biosynthesis (anaerobic)
Organism: an organism or community that the file does not name
4 reactions and 6 genes.

1. 3-oxoacyl-[acyl-carrier-protein] synthase I (RXN-16629)
   an oleoyl-[acp] + a malonyl-[acp] + H+ → an (11Z)-3-oxo-icos-11-enoyl-[acp] + a soluble [acyl-carrier protein] + CO2  (cytosol)
   Genes: (c1360) or (c1365) or (c2869)

2. 3-oxoacyl-[acyl-carrier protein] reductase (RXN-16630)
   an (11Z)-3-oxo-icos-11-enoyl-[acp] + NADPH + H+ → a (3R,11Z)-3-hydroxy-icos-11-enoyl-[acp] + NADP+  (cytosol)
   Genes: c1187

3. 3-hydroxydecanoyl-[acyl-carrier-protein] dehydratase (RXN-16631)
   a (3R,11Z)-3-hydroxy-icos-11-enoyl-[acp] → a (2E,11Z)-icosa-2,11-dienoyl-[acp] + H2O  (cytosol)
   Genes: c1090

4. Enoyl-[acyl-carrier-protein] reductase (NADH) (RXN-16632)
   a (2E,11Z)-icosa-2,11-dienoyl-[acp] + NADH + H+ → a gondoyl-[acp] + NAD+  (cytosol)
   Genes: c1759

Genes: c1360, c1365, c2869, c1187, c1090, c1759